Fatty acid degradation in Thermoanaerobacter pseudethanolicus (strain ATCC 33223 / 39E)
Subsystem of Path2Models BMID000000141086, a genome-scale metabolic model of Thermoanaerobacter pseudethanolicus (strain ATCC 33223 / 39E). It holds 3 reactions and 5 genes.
The model assigns no subsystems; reactions are grouped by the KEGG pathway of their KEGG reaction, so a group may be only a fragment of its pathway. Arrows are two-way because the pipeline did not curate directions.

1. primary_alcohol:NAD+ oxidoreductase (MNXR5765_i), EC 1.1.1.1, 1.1.1.71
   H(+) + NADH(2-) + aldehyde <-> NAD(+) + a primary alcohol  (intracellular)
   Genes: Teth39_0206 or MetaCyc_GH4W_209_MONOMER or MetaCyc_GH4W_221_MONOMER or MetaCyc_GH4W_910_MONOMER
   KEGG R00623, R07326

2. Palmitate:CoA ligase (AMP-forming) (MNXR2003_i), EC 6.2.1.12, 6.2.1.3
   diphosphate(3-) + AMP + palmitoyl-CoA <-> palmitate + CoA + ATP  (intracellular)
   Genes: Teth39_0579
   KEGG R01280

3. (S)-3-Hydroxybutanoyl-CoA hydro-lyase (MNXR1863_i), EC 4.2.1.-, 4.2.1.116, 4.2.1.17, 4.2.1.55
   H2O + crotonoyl-CoA(4-) <-> (S)-3-hydroxybutanoyl-CoA(4-)  (intracellular)
   KEGG R03026

Genes: Teth39_0206, MetaCyc_GH4W_209_MONOMER, MetaCyc_GH4W_221_MONOMER, MetaCyc_GH4W_910_MONOMER, Teth39_0579